# Biosynthesis of various plant secondary metabolites - Rhodococcus erythropolis PR4
KEGG pathway rer00999
Organism: Rhodococcus erythropolis PR4 (Prokaryotes > Bacteria > Actinomycetota > Rhodococcus)
Genes are placed on KEGG's reference pathway by orthology. The organism may not use every step.
Class: Metabolism > Biosynthesis of other secondary metabolites

Reactions
L-Methionine => S-Adenosyl-L-methionine. Orthophosphate + Diphosphate + S-Adenosyl-L-methionine <=> ATP + L-Methionine + H2O (R00177, EC 2.5.1.6). Catalysed by S-adenosylmethionine synthetase: metK (RER_30110).
cis-beta-D-Glucosyl-2-hydroxycinnamate => cis-2-Hydroxycinnamate. cis-beta-D-Glucosyl-2-hydroxycinnamate + H2O <=> cis-2-Hydroxycinnamate + D-Glucose (R04998, EC 3.2.1.21). Catalysed by beta-glucosidase: bglB (RER_38110); beta-glucosidase: bgl (RER_28610), RER_34550.
3-Dehydroshikimate => 3,5-Dehydroshikimate. 3-Dehydroshikimate + NADP+ <=> 3,5-Dehydroshikimate + NADPH + H+ (R12885, EC 1.1.1.25). Catalysed by shikimate dehydrogenase: RER_39840.
